One subsystem of blankName (QuantitativeBiology/ai-hackathon-humangem), a genome-scale metabolic model of Homo sapiens: 55 reactions and 10 genes.

1. MAR02942, EC 6.2.1.3
   ATP + CoA + lauric acid → AMP + lauroyl-CoA + PPi  (endoplasmic reticulum)
   Genes: ACSL4 or ACSBG1 or ACSL3 or ACSBG2 or SLC27A2 or ACSL1 or ACSL6 or ACSL5

2. MAR02943, EC 6.2.1.3
   ATP + CoA + tridecylic acid → AMP + PPi + tridecanoyl-CoA  (endoplasmic reticulum)
   Genes: ACSL4 or ACSBG1 or ACSL3 or ACSBG2 or SLC27A2 or ACSL1 or ACSL6 or ACSL5

3. MAR02944, EC 6.2.1.3
   ATP + CoA + myristic acid → AMP + myristoyl-CoA + PPi  (endoplasmic reticulum)
   Genes: ACSL4 or ACSBG1 or ACSL3 or ACSBG2 or SLC27A2 or ACSL1 or ACSL6 or ACSL5

4. MAR02945, EC 6.2.1.3
   ATP + CoA + physeteric acid → 5-tetradecenoyl-CoA + AMP + PPi  (endoplasmic reticulum)
   Genes: ACSL4 or ACSBG1 or ACSL3 or ACSBG2 or SLC27A2 or ACSL1 or ACSL6 or ACSL5

5. MAR02946, EC 6.2.1.3
   (9E)-tetradecenoic acid + ATP + CoA → (9E)-tetradecenoyl-CoA + AMP + PPi  (endoplasmic reticulum)
   Genes: ACSL4 or ACSBG1 or ACSL3 or ACSBG2 or SLC27A2 or ACSL1 or ACSL6 or ACSL5

6. MAR02947, EC 6.2.1.3
   (7Z)-tetradecenoic acid + ATP + CoA → (7Z)-tetradecenoyl-CoA + AMP + PPi  (endoplasmic reticulum)
   Genes: ACSL4 or ACSBG1 or ACSL3 or ACSBG2 or SLC27A2 or ACSL1 or ACSL6 or ACSL5

7. MAR02948, EC 6.2.1.3
   ATP + CoA + pentadecylic acid → AMP + pentadecanoyl-CoA + PPi  (endoplasmic reticulum)
   Genes: ACSL4 or ACSBG1 or ACSL3 or ACSBG2 or SLC27A2 or ACSL1 or ACSL6 or ACSL5

8. Palmitate:CoA ligase (AMP-forming), EC 6.2.1.3
   ATP + CoA + palmitate → AMP + palmitoyl-CoA + PPi  (endoplasmic reticulum)
   Genes: ACSL4 or ACSBG1 or ACSL3 or ACSBG2 or SLC27A2 or ACSL1 or ACSL6 or ACSL5
   Evidence: PMID 8584017, 10548543, 17379924, 17681178, 10548543
   Rhea 30751; KEGG R01280; MetaNetX MNXR99153

9. MAR02951, EC 6.2.1.3
   7-palmitoleic acid + ATP + CoA → 7-hexadecenoyl-CoA + AMP + PPi  (endoplasmic reticulum)
   Genes: ACSL4 or ACSBG1 or ACSL3 or ACSBG2 or SLC27A2 or ACSL1 or ACSL6 or ACSL5

10. MAR02952, EC 6.2.1.3
   ATP + CoA + palmitolate → AMP + palmitoleoyl-CoA + PPi  (endoplasmic reticulum)
   Genes: ACSL4 or ACSBG1 or ACSL3 or ACSBG2 or SLC27A2 or ACSL1 or ACSL6 or ACSL5
   Evidence: PMID 8584017, 9784915, 10479480
   MetaNetX MNXR99156

11. MAR02954, EC 6.2.1.3
   ATP + CoA + margaric acid → AMP + heptadecanoyl-CoA + PPi  (endoplasmic reticulum)
   Genes: ACSL4 or ACSBG1 or ACSL3 or ACSBG2 or SLC27A2 or ACSL1 or ACSL6 or ACSL5

12. MAR02955, EC 6.2.1.3
   (10Z)-heptadecenoic acid + ATP + CoA → (10Z)-heptadecenoyl-CoA + AMP + PPi  (endoplasmic reticulum)
   Genes: ACSL4 or ACSBG1 or ACSL3 or ACSBG2 or SLC27A2 or ACSL1 or ACSL6 or ACSL5

13. MAR02956, EC 6.2.1.3
   9-heptadecylenic acid + ATP + CoA → 9-heptadecenoyl-CoA + AMP + PPi  (endoplasmic reticulum)
   Genes: ACSL4 or ACSBG1 or ACSL3 or ACSBG2 or SLC27A2 or ACSL1 or ACSL6 or ACSL5

14. MAR02957, EC 6.2.1.3
   ATP + CoA + stearate → AMP + PPi + stearoyl-CoA  (endoplasmic reticulum)
   Genes: ACSL4 or ACSBG1 or ACOT2 or ACSL3 or ACSBG2 or SLC27A2 or ACSL1 or ACSL6 or ACOT4 or ACSL5
   Evidence: PMID 8584017

15. MAR02959, EC 6.2.1.3
   ATP + CoA + oleate → AMP + oleoyl-CoA + PPi  (endoplasmic reticulum)
   Genes: ACSL4 or ACSBG1 or ACSL3 or ACSBG2 or SLC27A2 or ACSL1 or ACSL6 or ACSL5
   Evidence: PMID 8584017
   MetaNetX MNXR99168

16. MAR02961, EC 6.2.1.3
   ATP + CoA + elaidate → (9E)-octadecenoyl-CoA + AMP + PPi  (endoplasmic reticulum)
   Genes: ACSL4 or ACSBG1 or ACSL3 or ACSBG2 or SLC27A2 or ACSL1 or ACSL6 or ACSL5

17. MAR02962, EC 6.2.1.3
   (13Z)-octadecenoic acid + ATP + CoA → (13Z)-octadecenoyl-CoA + AMP + PPi  (endoplasmic reticulum)
   Genes: ACSL4 or ACSBG1 or ACSL3 or ACSBG2 or SLC27A2 or ACSL1 or ACSL6 or ACSL5

18. MAR02963, EC 6.2.1.3
   ATP + cis-vaccenic acid + CoA → AMP + cis-vaccenoyl-CoA + PPi  (endoplasmic reticulum)
   Genes: ACSL4 or ACSBG1 or ACSL3 or ACSBG2 or SLC27A2 or ACSL1 or ACSL6 or ACSL5

19. MAR02964, EC 6.2.1.3
   (6Z,9Z)-octadecadienoic acid + ATP + CoA → (6Z,9Z)-octadecadienoyl-CoA + AMP + PPi  (endoplasmic reticulum)
   Genes: ACSL4 or ACSBG1 or ACSL3 or ACSBG2 or SLC27A2 or ACSL1 or ACSL6 or ACSL5

20. MAR02965, EC 6.2.1.3
   ATP + CoA + nonadecylic acid → AMP + nonadecanoyl-CoA + PPi  (endoplasmic reticulum)
   Genes: ACSL4 or ACSBG1 or ACSL3 or ACSBG2 or SLC27A2 or ACSL1 or ACSL6 or ACSL5

21. MAR02966, EC 6.2.1.3
   ATP + CoA + eicosanoate → AMP + eicosanoyl-CoA + PPi  (endoplasmic reticulum)
   Genes: ACSL4 or ACSBG1 or ACSL3 or ACSBG2 or SLC27A2 or ACSL1 or ACSL6 or ACSL5
   Rhea 46211, 46208

22. MAR02967, EC 6.2.1.3
   ATP + cis-gondoic acid + CoA → (11Z)-eicosenoyl-CoA + AMP + PPi  (endoplasmic reticulum)
   Genes: ACSL4 or ACSBG1 or ACSL3 or ACSBG2 or SLC27A2 or ACSL1 or ACSL6 or ACSL5

23. MAR02968, EC 6.2.1.3
   (13Z)-eicosenoic acid + ATP + CoA → (13Z)-eicosenoyl-CoA + AMP + PPi  (endoplasmic reticulum)
   Genes: ACSL4 or ACSBG1 or ACSL3 or ACSBG2 or SLC27A2 or ACSL1 or ACSL6 or ACSL5

24. MAR02969, EC 6.2.1.3
   9-eicosenoic acid + ATP + CoA → 9-eicosenoyl-CoA + AMP + PPi  (endoplasmic reticulum)
   Genes: ACSL4 or ACSBG1 or ACSL3 or ACSBG2 or SLC27A2 or ACSL1 or ACSL6 or ACSL5

25. MAR02970, EC 6.2.1.3
   8,11-eicosadienoic acid + ATP + CoA → (8Z,11Z)-eicosadienoyl-CoA + AMP + PPi  (endoplasmic reticulum)
   Genes: ACSL4 or ACSBG1 or ACSL3 or ACSBG2 or SLC27A2 or ACSL1 or ACSL6 or ACSL5

26. MAR02971, EC 6.2.1.3
   ATP + CoA + mead acid → (5Z,8Z,11Z)-eicosatrienoyl-CoA + AMP + PPi  (endoplasmic reticulum)
   Genes: ACSL4 or ACSBG1 or ACSL3 or ACSBG2 or SLC27A2 or ACSL1 or ACSL6 or ACSL5

27. MAR02972, EC 6.2.1.3
   ATP + CoA + heneicosanoic acid → AMP + heneicosanoyl-CoA + PPi  (endoplasmic reticulum)
   Genes: ACSL4 or ACSBG1 or ACSL3 or ACSBG2 or SLC27A2 or ACSL1 or ACSL6 or ACSL5

28. MAR02973, EC 6.2.1.3
   ATP + behenic acid + CoA → AMP + docosanoyl-CoA + PPi  (endoplasmic reticulum)
   Genes: ACSL4 or ACSBG1 or ACSL3 or ACSBG2 or SLC27A2 or ACSL1 or ACSL6 or ACSL5

29. MAR02974, EC 6.2.1.3
   ATP + cis-erucic acid + CoA → (13Z)-docosenoyl-CoA + AMP + PPi  (endoplasmic reticulum)
   Genes: ACSL4 or ACSBG1 or ACSL3 or ACSBG2 or SLC27A2 or ACSL1 or ACSL6 or ACSL5

30. MAR02975, EC 6.2.1.3
   ATP + cis-cetoleic acid + CoA → (11Z)-docosenoyl-CoA + AMP + PPi  (endoplasmic reticulum)
   Genes: ACSL4 or ACSBG1 or ACSL3 or ACSBG2 or SLC27A2 or ACSL1 or ACSL6 or ACSL5

31. MAR02976, EC 6.2.1.3
   ATP + CoA + tricosanoic acid → AMP + PPi + tricosanoyl-CoA  (endoplasmic reticulum)
   Genes: ACSL4 or ACSBG1 or ACSL3 or ACSBG2 or SLC27A2 or ACSL1 or ACSL6 or ACSL5

32. MAR02977, EC 6.2.1.3
   ATP + CoA + lignocerate → AMP + PPi + tetracosanoyl-CoA  (endoplasmic reticulum)
   Genes: ACSL4 or ACSBG1 or ACSL3 or ACSBG2 or SLC27A2 or ACSL1 or ACSL6 or ACSL5

33. MAR02978, EC 6.2.1.3
   ATP + CoA + nervonic acid → (15Z)-tetracosenoyl-CoA + AMP + PPi  (endoplasmic reticulum)
   Genes: ACSL4 or ACSBG1 or ACSL3 or ACSBG2 or SLC27A2 or ACSL1 or ACSL6 or ACSL5

34. MAR02979, EC 6.2.1.3
   ATP + cerotic acid + CoA → AMP + hexacosanoyl-CoA + PPi  (endoplasmic reticulum)
   Genes: ACSL4 or ACSBG1 or ACSL3 or ACSBG2 or SLC27A2 or ACSL1 or ACSL6 or ACSL5

35. MAR02980, EC 6.2.1.3
   ATP + CoA + ximenic acid → AMP + hexacosenoyl-CoA + PPi  (endoplasmic reticulum)
   Genes: ACSL4 or ACSBG1 or ACSL3 or ACSBG2 or SLC27A2 or ACSL1 or ACSL6 or ACSL5

36. MAR02981, EC 6.2.1.3
   ATP + CoA + linolenate → AMP + linolenoyl-CoA + PPi  (endoplasmic reticulum)
   Genes: ACSL4 or ACSBG1 or ACSL3 or ACSBG2 or SLC27A2 or ACSL1 or ACSL6 or ACSL5

37. MAR02982, EC 6.2.1.3
   ATP + CoA + stearidonic acid → (6Z,9Z,12Z,15Z)-octadecatetraenoyl-CoA + AMP + PPi  (endoplasmic reticulum)
   Genes: ACSL4 or ACSBG1 or ACSL3 or ACSBG2 or SLC27A2 or ACSL1 or ACSL6 or ACSL5

38. MAR02983, EC 6.2.1.3
   ATP + CoA + omega-3-arachidonic acid → (8Z,11Z,14Z,17Z)-eicosatetraenoyl-CoA + AMP + PPi  (endoplasmic reticulum)
   Genes: ACSL4 or ACSBG1 or ACSL3 or ACSBG2 or SLC27A2 or ACSL1 or ACSL6 or ACSL5

39. MAR02984, EC 6.2.1.3
   ATP + CoA + EPA → (5Z,8Z,11Z,14Z,17Z)-eicosapentaenoyl-CoA + AMP + PPi  (endoplasmic reticulum)
   Genes: ACSL4 or ACSBG1 or ACSL3 or ACSBG2 or SLC27A2 or ACSL1 or ACSL6 or ACSL5
   Evidence: PMID 10479480, 9784915, 10479480, 9784915

40. MAR02985, EC 6.2.1.3
   ATP + CoA + DPA → (7Z,10Z,13Z,16Z,19Z)-docosapentaenoyl-CoA + AMP + PPi  (endoplasmic reticulum)
   Genes: ACSL4 or ACSBG1 or ACSL3 or ACSBG2 or SLC27A2 or ACSL1 or ACSL6 or ACSL5

41. MAR02986, EC 6.2.1.3
   (9Z,12Z,15Z,18Z,21Z)-TPA + ATP + CoA → (9Z,12Z,15Z,18Z,21Z)-tetracosapentaenoyl-CoA + AMP + PPi  (endoplasmic reticulum)
   Genes: ACSL4 or ACSBG1 or ACSL3 or ACSBG2 or SLC27A2 or ACSL1 or ACSL6 or ACSL5

42. MAR02987, EC 6.2.1.3
   (6Z,9Z,12Z,15Z,18Z,21Z)-THA + ATP + CoA → (6Z,9Z,12Z,15Z,18Z,21Z)-tetracosahexaenoyl-CoA + AMP + PPi  (endoplasmic reticulum)
   Genes: ACSL4 or ACSBG1 or ACSL3 or ACSBG2 or SLC27A2 or ACSL1 or ACSL6 or ACSL5
   Evidence: PMID 9784915, 9784915

43. MAR02988, EC 6.2.1.3
   ATP + CoA + DHA → (4Z,7Z,10Z,13Z,16Z,19Z)-docosahexaenoyl-CoA + AMP + PPi  (endoplasmic reticulum)
   Genes: ACSL4 or ACSBG1 or ACSL3 or ACSBG2 or SLC27A2 or ACSL1 or ACSL6 or ACSL5

44. MAR02989, EC 6.2.1.3
   (11Z,14Z,17Z)-eicosatrienoic acid + ATP + CoA → (11Z,14Z,17Z)-eicosatrienoyl-CoA + AMP + PPi  (endoplasmic reticulum)
   Genes: ACSL4 or ACSBG1 or ACSL3 or ACSBG2 or SLC27A2 or ACSL1 or ACSL6 or ACSL5

45. MAR02990, EC 6.2.1.3
   13,16,19-docosatrienoic acid + ATP + CoA → 13,16,19-docosatrienoyl-CoA + AMP + PPi  (endoplasmic reticulum)
   Genes: ACSL4 or ACSBG1 or ACSL3 or ACSBG2 or SLC27A2 or ACSL1 or ACSL6 or ACSL5

46. MAR02991, EC 6.2.1.3
   ATP + CoA + linoleate → AMP + linoleoyl-CoA + PPi  (endoplasmic reticulum)
   Genes: ACSL4 or ACSBG1 or ACSL3 or ACSBG2 or SLC27A2 or ACSL1 or ACSL6 or ACSL5
   Evidence: PMID 8584017

47. MAR02992, EC 6.2.1.3
   ATP + CoA + gamma-linolenate → AMP + gamma-linolenoyl-CoA + PPi  (endoplasmic reticulum)
   Genes: ACSL4 or ACSBG1 or ACSL3 or ACSBG2 or SLC27A2 or ACSL1 or ACSL6 or ACSL5
   Evidence: PMID 8584017
   MetaNetX MNXR99177

48. MAR02994, EC 6.2.1.3
   ATP + CoA + dihomo-gamma-linolenate → AMP + dihomo-gamma-linolenoyl-CoA + PPi  (endoplasmic reticulum)
   Genes: ACSL4 or ACSBG1 or ACSL3 or ACSBG2 or SLC27A2 or ACSL1 or ACSL6 or ACSL5

49. Arachidonate:CoA ligase (AMP-forming), EC 6.2.1.3
   arachidonate + ATP + CoA → AMP + arachidonyl-CoA + PPi  (endoplasmic reticulum)
   Genes: ACSL4 or ACSBG1 or ACSL3 or ACSBG2 or SLC27A2 or ACSL1 or ACSL6 or ACSL5
   Evidence: PMID 8584017, 12525535, 11889465
   Rhea 19713; KEGG R01598

50. MAR02998, EC 6.2.1.3
   adrenic acid + ATP + CoA → (7Z,10Z,13Z,16Z)-docosatetraenoyl-CoA + AMP + PPi  (endoplasmic reticulum)
   Genes: ACSL4 or ACSBG1 or ACSL3 or ACSBG2 or SLC27A2 or ACSL1 or ACSL6 or ACSL5

51. MAR02999, EC 6.2.1.3
   (9Z,12Z,15Z,18Z)-TTA + ATP + CoA → (9Z,12Z,15Z,18Z)-tetracosatetraenoyl-CoA + AMP + PPi  (endoplasmic reticulum)
   Genes: ACSL4 or ACSBG1 or ACSL3 or ACSBG2 or SLC27A2 or ACSL1 or ACSL6 or ACSL5

52. MAR03000, EC 6.2.1.3
   (6Z,9Z,12Z,15Z,18Z)-TPA + ATP + CoA → (6Z,9Z,12Z,15Z,18Z)-tetracosapentaenoyl-CoA + AMP + PPi  (endoplasmic reticulum)
   Genes: ACSL4 or ACSBG1 or ACSL3 or ACSBG2 or SLC27A2 or ACSL1 or ACSL6 or ACSL5
   Evidence: PMID 10479480, 9784915, 10479480, 9784915

53. MAR03001, EC 6.2.1.3
   (4Z,7Z,10Z,13Z,16Z)-DPA + ATP + CoA → (4Z,7Z,10Z,13Z,16Z)-docosapentaenoyl-CoA + AMP + PPi  (endoplasmic reticulum)
   Genes: ACSL4 or ACSBG1 or ACSL3 or ACSBG2 or SLC27A2 or ACSL1 or ACSL6 or ACSL5

54. MAR03002, EC 6.2.1.3
   (11Z,14Z)-eicosadienoic acid + ATP + CoA → (11Z,14Z)-eicosadienoyl-CoA + AMP + PPi  (endoplasmic reticulum)
   Genes: ACSL4 or ACSBG1 or ACSL3 or ACSBG2 or SLC27A2 or ACSL1 or ACSL6 or ACSL5

55. MAR03003, EC 6.2.1.3
   (13Z,16Z)-docosadienoic acid + ATP + CoA → (13Z,16Z)-docosadienoyl-CoA + AMP + PPi  (endoplasmic reticulum)
   Genes: ACSL4 or ACSBG1 or ACSL3 or ACSBG2 or SLC27A2 or ACSL1 or ACSL6 or ACSL5

Subsystem: Fatty acid activation (endoplasmic reticular)